Pyruvate metabolism in Buchnera aphidicola BCc
Subsystem of KBase model GCF_000090965.1, a genome-scale metabolic model of Buchnera aphidicola BCc. It holds 3 reactions.
The model file names no subsystems; reactions are grouped by the subsystem or pathway that their identifiers have in BiGG, VMH, KEGG or MetaCyc, so a group may be only a fragment of its pathway.

1. Acetyl-CoA:formate C-acetyltransferase, EC 2.3.1.54
   CoA + Pyruvate -> Acetyl-CoA + Formate  (cytosol)

2. (S)-malate:NAD+ oxidoreductase (decarboxylating), EC 1.1.1.38, 1.1.1.39
   NADH + CO2 + Pyruvate -> NAD + L-Malate  (cytosol)

3. Pyruvate:oxygen 2-oxidoreductase (phosphorylating), EC 1.2.3.3
   O2 + Phosphate + Pyruvate + H+ -> CO2 + H2O2 + Acetylphosphate  (cytosol)